Cardiolipin Biosynthesis CL(12:0/14:1(9Z)/20:0/24:1(9Z)) (PW006756)

Organism: Saccharomyces cerevisiae S288C
Source: YMDB

Proteins
Probable 1-acyl-sn-glycerol-3-phosphate acyltransferase (SLC1, YDL052C, P33333); Glycerol-3-phosphate O-acyltransferase 1 (GPT1, YBL011W, P32784); Glycerol-3-phosphate O-acyltransferase 2 (GPT2, YKR067W, P36148); Lysophospholipid acyltransferase (ALE1, YOR175C, Q08548); CDP-diacylglycerol--glycerol-3-phosphate 3-phosphatidyltransferase (PGS1, YCL004W, P25578); Phosphatidate cytidylyltransferase (CDS1, YBR029C, P38221); Cardiolipin synthase (CRD1, YDL142C, Q07560); Lipase 5 (TGL5, YOR081C, Q12043); Lipase 4 (TGL4, YKR089C, P36165); Phosphatidylglycerophosphatase GEP4, mitochondrial (GEP4, YHR100C, P38812); Taz1p (N1NWI7); Cld1p (N1P9W4); Mitochondrial distribution and morphology protein 35 (MDM35, YKL053C-A, O60200); Mitochondrial distribution and morphology protein 10 (MDM10, YAL010C, P18409); Maintenance of mitochondrial morphology protein 1 (MMM1, YLL006W, P41800); Mitochondrial distribution and morphology protein 34 (MDM34, YGL219C, P53083); Phosphatidate cytidylyltransferase, mitochondrial (TAM41, YGR046W, P53230); Protein UPS1, mitochondrial (UPS1, YLR193C, Q05776); Lysophosphatidic acid:oleoyl-CoA acyltransferase 1 (LOA1, YPR139C, Q06508); Mitochondrial distribution and morphology protein 12 (MDM12, YOL009C, Q92328)

Metabolites
Coenzyme A; Glycerol 3-phosphate; Pyrophosphate; LPA(16:0/0:0); Cytidine triphosphate; Palmityl-CoA; Dihydroxyacetone phosphate; Cytidine monophosphate; NADPH; NADP; hexadec-2-enoyl-CoA; palmitoyl-CoA; hydron; water; phosphate; PA(16:0/16:1(9Z)); CL(12:0/14:1(9Z)/20:0/24:1(9Z)); 1-MLCL(0:0/12:0/14:1(9Z)/20:0); 2-MLCL(12:0/14:1(9Z)/20:0/0:0); CDP-DG(12:0/14:1(9Z)); CDP-DG(20:0/24:1(9Z)); PA(12:0/14:1(9Z)); PGP(16:0/16:0); PG(16:0/16:0); Glycerone phosphate

Reactions of these enzymes among the pathway's metabolites
1. PA(12:0/14:1(9Z)) + Hydrogen Ion + Cytidine triphosphate => Pyrophosphate + CDP-DG(12:0/14:1(9Z)); enzyme: Phosphatidate cytidylyltransferase (CDS1), Phosphatidate cytidylyltransferase, mitochondrial (TAM41)
2. CDP-DG(12:0/14:1(9Z)) + Glycerol 3-phosphate => PGP(16:0/16:0) + Hydrogen Ion + Cytidine monophosphate; enzyme: CDP-diacylglycerol--glycerol-3-phosphate 3-phosphatidyltransferase (PGS1)
3. PGP(16:0/16:0) + water => phosphate + PG(16:0/16:0); enzyme: Phosphatidylglycerophosphatase GEP4, mitochondrial (GEP4)
4. PG(16:0/16:0) + CDP-DG(20:0/24:1(9Z)) => Cytidine monophosphate + Hydrogen Ion + CL(12:0/14:1(9Z)/20:0/24:1(9Z)); enzyme: Cardiolipin synthase (CRD1)
5. CL(12:0/14:1(9Z)/20:0/24:1(9Z)) => 1-MLCL(0:0/12:0/14:1(9Z)/20:0); enzyme: Cld1p (N1P9W4)
6. 2-MLCL(12:0/14:1(9Z)/20:0/0:0) => CL(12:0/14:1(9Z)/20:0/24:1(9Z)); enzyme: Taz1p (N1NWI7)